Pathway: Inositol phosphate metabolism - Streptococcus suis GZ1 (serotype 2)
KEGG pathway ssw00562
Organism: Streptococcus suis GZ1 (serotype 2) (Prokaryotes > Bacteria > Bacilli > Streptococcus)
The steps and any description are KEGG's general ones. This genome's genes are matched to them by orthology.
Class: Metabolism > Carbohydrate metabolism

## Reactions
* 1D-myo-Inositol 3-phosphate => myo-Inositol. 1D-myo-Inositol 3-phosphate + H2O <=> myo-Inositol + Orthophosphate (R01187, EC 3.1.3.25). Catalysed by myo-inositol-1(or 4)-monophosphatase: SSGZ1_0972.
* Inositol 1-phosphate => myo-Inositol. Inositol 1-phosphate + H2O <=> myo-Inositol + Orthophosphate (R01185, EC 3.1.3.25). Catalysed by myo-inositol-1(or 4)-monophosphatase: SSGZ1_0972.
* Glycerone phosphate => D-Glyceraldehyde 3-phosphate. D-Glyceraldehyde 3-phosphate <=> Glycerone phosphate (R01015, EC 5.3.1.1). Catalysed by triosephosphate isomerase (TIM): SSGZ1_0522.
* myo-Inositol 4-phosphate => myo-Inositol. myo-Inositol 4-phosphate + H2O <=> myo-Inositol + Orthophosphate (R01186, EC 3.1.3.25). Catalysed by myo-inositol-1(or 4)-monophosphatase: SSGZ1_0972.
